BiGGr 562_63894: genome-scale metabolic model of Escherichia coli (genome 562.63894)
A strain model in the BiGGr repository.

The model has 2735 reactions, 1941 metabolites and 1359 genes. Metabolites by compartment: cytosol 1132, periplasm 467, extracellular space 342.
The model file names no subsystems; reactions are grouped by the subsystem or pathway that their identifiers have in BiGG, VMH, KEGG or MetaCyc, so a group may be only a fragment of its pathway.

Subsystems (reactions, genes):
- Reactions with no subsystem: 581, 238
- Exchange and demand reactions: 337, 0
- Transport, Inner Membrane: 301, 237
- Transport, Outer Membrane Porin: 268, 8
- Alternate Carbon Metabolism: 208, 185
- Cofactor and Prosthetic Group Biosynthesis: 145, 128
- Transport: 132, 88
- Nucleotide Salvage Pathway: 128, 84
- Inorganic Ion Transport and Metabolism: 68, 59
- Cell Envelope Biosynthesis: 54, 41
- Oxidative Phosphorylation: 49, 72
- Glycerophospholipid metabolism: 40, 12
- Transport, Outer Membrane: 39, 21
- Arginine and proline metabolism: 38, 33
- Membrane Lipid Metabolism: 29, 10
- Purine and Pyrimidine Biosynthesis: 26, 21
- Tyrosine, Tryptophan, and Phenylalanine Metabolism: 24, 24
- Lipopolysaccharide Biosynthesis / Recycling: 22, 25
- Threonine and Lysine Metabolism: 19, 21
- Glycolysis / Gluconeogenesis: 18, 32
- Glycine and Serine Metabolism: 18, 20
- Valine, leucine, and isoleucine metabolism: 16, 12
- Nitrogen metabolism: 14, 10
- Methionine Metabolism: 14, 10
- Citric Acid Cycle: 12, 15
- Cysteine Metabolism: 12, 16
- Pentose phosphate pathway: 12, 13
- Nucleotide Metabolism: 9, 9
- Pyruvate metabolism: 9, 16
- Methylglyoxal Metabolism: 9, 14
- Alanine and Aspartate Metabolism: 8, 11
- Histidine metabolism: 8, 9
- Metabolite Repair: 8, 2
- Anaplerotic Reactions: 7, 10
- Folate Metabolism: 7, 8
- Cofactor and Prosthetic Group Metabolism: 5, 7
- Glyoxylate Metabolism: 5, 4
- Murein Recycling: 5, 5
- Glutamate metabolism: 4, 7
- Purine metabolism: 3, 2
- Amino Acid Metabolism: 2, 2
- Carbohydrates and related molecules: 2, 4
- Alternate Carbon: 2, 1
- Inorganic polyphosphates metabolism: 1, 3
- Vitamins & Cofactor Biosynthesis: 1, 1
- Nicotinate and nicotinamide metabolism: 1, 2
- Cell Wall/Membrane/Envelope Metabolism: 1, 1
- Folate biosynthesis: 1, 1
- Nucleotides and nucleic acids: 1, 0
- Carbohydrate Metabolism: 1, 1
- Pyrimidine metabolism: 1, 2
- Glycine, serine and threonine metabolism: 1, 1
- Alternate Carbon and Nitrogen source, Amines and Polyamines Metabolism: 1, 1
- Galactose metabolism: 1, 1
- Amino acids and related molecules: 1, 1
- ROS Detoxification: 1, 2
- Other Amino Acid Metabolism: 1, 1
- Biomass and maintenance functions: 1, 0
- Glutathione metabolism: 1, 1
- Vitamin B6 metabolism: 1, 1
- Benzoate degradation: 1, 1

Biomass reaction Biomass reaction: 0.000223 (6R)-10-formyltetrahydrofolate(2-) [cytosol] + 2.6e-05 di-mu-sulfido-diiron(2+) [cytosol] + 0.000223 3-(all-trans-octaprenyl)benzene-1,2-diol [cytosol] + 0.00026 tetra-mu3-sulfido-tetrairon(2+) [cytosol] + 0.513689 L-alanine [cytosol] + 0.000223 (S)-S-adenosyl-L-methionine [cytosol] + 0.295792 L-argininium(1+) [cytosol] + 0.241055 L-asparagine [cytosol] + 0.241055 L-aspartate(1-) [cytosol] + 75.5522 ATP(4-) [cytosol] + 2e-06 biotinate [cytosol] + 0.005205 calcium(2+) [cytosol] + 0.005205 chloride [cytosol] + 0.000576 coenzyme A(4-) [cytosol] + 2.5e-05 cobalt(2+) [cytosol] + 0.133508 CTP(4-) [cytosol] + 0.000709 copper(2+) [cytosol] + 0.09158 L-cysteine zwitterion [cytosol] + 0.026166 dATP(4-) [cytosol] + 0.027017 dCTP(4-) [cytosol] + 0.027017 dGTP(4-) [cytosol] + 0.026166 dTTP(4-) [cytosol] + 0.000223 Flavin adenine dinucleotide oxidized [cytosol] + 0.006715 iron(2+) [cytosol] + 0.007808 iron(3+) [cytosol] + 0.26316 L-glutamine [cytosol] + 0.26316 L-glutamate(1-) [cytosol] + 0.612638 glycine [cytosol] + 0.215096 GTP(4-) [cytosol] + 70.0288 water [cytosol] + 0.094738 L-histidine zwitterion [cytosol] + 0.290529 L-isoleucine zwitterion [cytosol] + 0.195193 potassium(1+) [cytosol] + 0.019456 (KDO)2-lipid IVA(6-) [extracellular space] + 0.450531 L-leucine zwitterion [cytosol] + 0.343161 L-lysinium(1+) [cytosol] + 0.153686 L-methionine [cytosol] + 0.008675 magnesium(2+) [cytosol] + 0.000223 (6R)-5,10-methylenetetrahydrofolate(2-) [cytosol] + 0.000691 manganese(2+) [cytosol] + 7e-06 molybdate [cytosol] + 0.013894 Two disacharide linked murein units, pentapeptide crosslinked tetrapeptide (A2pm->D-ala) (middle of chain) [periplasm] + 0.001831 NAD(1-) [cytosol] + 0.000447 NADP(3-) [cytosol] + 0.013013 ammonium [cytosol] + 0.000323 nickel(2+) [cytosol] + 0.063814 1,2-dihexadecanoyl-sn-glycero-3-phosphoethanolamine zwitterion [periplasm] + 0.075214 Phosphatidylethanolamine (dihexadec-9enoyl, n-C16:1) [periplasm] + 0.185265 L-phenylalanine zwitterion [cytosol] + 0.000223 ferroheme b(2-) [cytosol] + 0.221055 L-proline [cytosol] + 0.000223 pyridoxal 5'-phosphate(2-) [cytosol] + 0.000223 riboflavin [cytosol] + 0.215792 L-serine [cytosol] + 0.000223 siroheme(8-) [cytosol] + 0.004338 sulfate [cytosol] + 9.8e-05 succinyl-CoA(5-) [cytosol] + 0.000223 (6S)-5,6,7,8-tetrahydrofolate(2-) [cytosol] + 0.000223 thiamine(1+) diphosphate(3-) [cytosol] + 0.253687 L-threonine zwitterion [cytosol] + 0.056843 L-tryptophan zwitterion [cytosol] + 0.137896 L-tyrosine [cytosol] + 5.5e-05 ditrans,polycis-undecaprenyl diphosphate(3-) [cytosol] + 0.144104 UTP(4-) [cytosol] + 0.423162 L-valine zwitterion [cytosol] + 0.000341 zinc(2+) [cytosol] => 75.3772 ADP(3-) [cytosol] + 75.3772 hydron [cytosol] + 75.3732 hydrogenphosphate [cytosol] + 0.773903 diphosphate(3-) [cytosol]

Biomass reaction Biomass reaction: 0.000223 (6R)-10-formyltetrahydrofolate(2-) [cytosol] + 0.000223 2-demethylmenaquinol-8 [cytosol] + 2.5e-05 di-mu-sulfido-diiron(2+) [cytosol] + 0.000248 tetra-mu3-sulfido-tetrairon(2+) [cytosol] + 0.000223 5-Methyltetrahydrofolate [cytosol] + 0.000279 acetyl-CoA(4-) [cytosol] + 0.000223 cobamamide [cytosol] + 0.499149 L-alanine [cytosol] + 0.000223 (S)-S-adenosyl-L-methionine [cytosol] + 0.28742 L-argininium(1+) [cytosol] + 0.234232 L-asparagine [cytosol] + 0.234232 L-aspartate(1-) [cytosol] + 75.5522 ATP(4-) [cytosol] + 2e-06 biotinate [cytosol] + 0.004952 calcium(2+) [cytosol] + 0.000223 chorismate(2-) [cytosol] + 0.004952 chloride [cytosol] + 0.002944 Cardiolipin (tetrahexadecanoyl, n-C16:0) [periplasm] + 0.00229 Cardiolipin (tetrahexadec-9-enoyl, n-C16:1) [periplasm] + 0.00118 Cardiolipin (tetraoctadec-11-enoyl, n-C18:1) [periplasm] + 0.000168 coenzyme A(4-) [cytosol] + 2.4e-05 cobalt(2+) [cytosol] + 0.008151 Core oligosaccharide lipid A [extracellular space] + 0.129799 CTP(4-) [cytosol] + 0.000674 copper(2+) [cytosol] + 0.088988 L-cysteine zwitterion [cytosol] + 0.024805 dATP(4-) [cytosol] + 0.025612 dCTP(4-) [cytosol] + 0.025612 dGTP(4-) [cytosol] + 0.024805 dTTP(4-) [cytosol] + 0.000223 enterobactin [cytosol] + 0.000223 Flavin adenine dinucleotide oxidized [cytosol] + 0.006388 iron(2+) [cytosol] + 0.007428 iron(3+) [cytosol] + 0.255712 L-glutamine [cytosol] + 0.255712 L-glutamate(1-) [cytosol] + 0.595297 glycine [cytosol] + 0.154187 Glycogen [cytosol] + 0.000223 glutathionate(1-) [cytosol] + 0.209121 GTP(4-) [cytosol] + 70.0288 water [cytosol] + 0.000223 ferroheme o(2-) [cytosol] + 0.092056 L-histidine zwitterion [cytosol] + 0.282306 L-isoleucine zwitterion [cytosol] + 0.18569 potassium(1+) [cytosol] + 0.437778 L-leucine zwitterion [cytosol] + 3e-06 Lipoate (protein bound) [cytosol] + 0.333448 L-lysinium(1+) [cytosol] + 3.1e-05 malonyl-CoA(5-) [cytosol] + 0.149336 L-methionine [cytosol] + 0.008253 magnesium(2+) [cytosol] + 0.000223 (6R)-5,10-methylenetetrahydrofolate(2-) [cytosol] + 0.000658 manganese(2+) [cytosol] + 7e-06 molybdate [cytosol] + 7e-06 Molybdopterin cytosine dinucleotide [cytosol] + 7e-06 Molybdopterin guanine dinucleotide [cytosol] + 0.000223 menaquinol-8 [cytosol] + 0.001345 Two linked disacharide tripeptide murein units (uncrosslinked, middle of chain) [periplasm] + 0.000605 Two disacharide linked murein units, tripeptide crosslinked tetrapeptide (A2pm->D-ala) (middle of chain) [periplasm] + 0.005381 Two linked disacharide tetrapeptide murein units (uncrosslinked, middle of chain) [periplasm] + 0.005448 Two disacharide linked murein units, tetrapeptide corsslinked tetrapeptide (A2pm->D-ala) (middle of chain) [periplasm] + 0.000673 Three disacharide linked murein units (tetrapeptide crosslinked tetrapeptide (A2pm->D-ala) & tetrapeptide corsslinked tetrapeptide (A2pm->D-ala)) (middle of chain) [periplasm] + 0.001787 NAD(1-) [cytosol] + 4.5e-05 NADH(2-) [cytosol] + 0.000112 NADP(3-) [cytosol] + 0.000335 NADPH(4-) [cytosol] + 0.012379 ammonium [cytosol] + 0.000307 nickel(2+) [cytosol] + 0.044164 1,2-dihexadecanoyl-sn-glycero-3-phosphoethanolamine zwitterion [periplasm] + 0.03435 Phosphatidylethanolamine (dihexadec-9enoyl, n-C16:1) [periplasm] + 0.017704 Phosphatidylethanolamine (dioctadec-11-enoyl, n-C18:1) [periplasm] + 0.010599 Phosphatidylglycerol (dihexadecanoyl, n-C16:0) [periplasm] + 0.008244 Phosphatidylglycerol (dihexadec-9-enoyl, n-C16:1) [periplasm] + 0.004249 Phosphatidylglycerol (dioctadec-11-enoyl, n-C18:1) [periplasm] + 0.180021 L-phenylalanine zwitterion [cytosol] + 0.000223 ferroheme b(2-) [cytosol] + 0.214798 L-proline [cytosol] + 0.03327 1,4-butanediammonium [cytosol] + 0.000223 pyridoxal 5'-phosphate(2-) [cytosol] + 0.000223 ubiquinol-8 [cytosol] + 0.000223 riboflavin [cytosol] + 0.209684 L-serine [cytosol] + 0.000223 siroheme(8-) [cytosol] + 0.004126 sulfate [cytosol] + 0.006744 spermidine(3+) [cytosol] + 9.8e-05 succinyl-CoA(5-) [cytosol] + 0.000223 (6S)-5,6,7,8-tetrahydrofolate(2-) [cytosol] + 0.000223 thiamine(1+) diphosphate(3-) [cytosol] + 0.246506 L-threonine zwitterion [cytosol] + 0.055234 L-tryptophan zwitterion [cytosol] + 0.133993 L-tyrosine [cytosol] + 5.5e-05 ditrans,polycis-undecaprenyl diphosphate(3-) [cytosol] + 0.140101 UTP(4-) [cytosol] + 0.411184 L-valine zwitterion [cytosol] + 0.000324 zinc(2+) [cytosol] => 75.3772 ADP(3-) [cytosol] + 75.3772 hydron [cytosol] + 75.3732 hydrogenphosphate [cytosol] + 0.749831 diphosphate(3-) [cytosol]